Cardiolipin Biosynthesis CL(a-13:0/16:0/23:0/24:0) (SMP0234743)

Organism: Homo sapiens
Category: Metabolite Pathway / Metabolic

Description:
Cardiolipin (CL) is an important component of the inner mitochondrial membrane where it constitutes about 20% of the total lipid composition. It is essential for the optimal function of numerous enzymes that are involved in mitochondrial energy metabolism (Wikipedia). Cardiolipin biosynthesis occurs mainly in the mitochondria, but there also exists an alternative synthesis route for CDP-diacylglycerol that takes place in the endoplasmic reticulum. This second route may supplement this pathway. All membrane-localized enzymes are coloured dark green in the image. First, dihydroxyacetone phosphate (or glycerone phosphate) from glycolysis is used by the cytosolic enzyme glycerol-3-phosphate dehydrogenase [NAD(+)] to synthesize sn-glycerol 3-phosphate. Second, the mitochondrial outer membrane enzyme glycerol-3-phosphate acyltransferase esterifies an acyl-group to the sn-1 position of sn-glycerol 3-phosphate to form 1-acyl-sn-glycerol 3-phosphate (lysophosphatidic acid or LPA). Third, the enzyme 1-acyl-sn-glycerol-3-phosphate acyltransferase converts LPA into phosphatidic acid (PA or 1,2-diacyl-sn-glycerol 3-phosphate) by esterifying an acyl-group to the sn-2 position of the glycerol backbone. PA is then transferred to the inner mitochondrial membrane to continue cardiolipin synthesis. Fourth, magnesium-dependent phosphatidate cytidylyltransferase catalyzes the conversion of PA into CDP-diacylglycerol. Fifth, CDP-diacylglycerol--glycerol-3-phosphate 3-phosphatidyltransferase synthesizes phosphatidylglycerophosphate (PGP). Sixth, phosphatidylglycerophosphatase and protein-tyrosine phosphatase dephosphorylates PGP to form phosphatidylglycerol (PG). Last, cardiolipin synthase catalyzes the synthesis of cardiolipin by transferring a phosphatidyl group from a second CDP-diacylglycerol to PG. It requires a divalent metal cation cofactor.

Reactions among these elements:
1. Dihydroxyacetone phosphate + NADH => Glycerol 3-phosphate + NAD; catalysed by Glycerol-3-phosphate dehydrogenase [NAD(+)], cytoplasmic (GPD1)
2. Anteisotridecanoyl-CoA + Glycerol 3-phosphate => Coenzyme A + LysoPA(a-13:0/0:0); catalysed by Glycerol-3-phosphate acyltransferase (GPAM)

Proteins:
Glycerol-3-phosphate dehydrogenase [NAD(+)], cytoplasmic (GPD1, P21695); 1-Acyl-sn-glycerol-3-phosphate acyltransferase epsilon (AGPAT5, Q9NUQ2); Phosphatidate cytidylyltransferase 2 (CDS2, O95674); CDP-diacylglycerol--glycerol-3-phosphate 3-phosphatidyltransferase, mitochondrial (PGS1, Q32NB8); Phosphatidylglycerophosphatase and protein-tyrosine phosphatase 1 (PTPMT1, Q8WUK0); Cardiolipin synthase (CRLS1, Q9UJA2); Glycerol-3-phosphate acyltransferase

Genes in the diagram:
GPAM

Metabolites:
Anteisotridecanoyl-CoA; Coenzyme A; Cytidine monophosphate; Cytidine triphosphate; Dihydroxyacetone phosphate; Glycerol 3-phosphate; Hydrogen Ion; LysoPA(a-13:0/0:0); NAD; NADH; PG(16:0/16:0); Phosphate; Pyrophosphate; Water

References:
PMID 16678169, PMID 21173190, PMID 22409430, PMID 18238778, PMID 16460752, PMID 24549054, PMID 7772607, PMID 14702039, PMID 17974005